One subsystem of Path2Models BMID000000142747, a genome-scale metabolic model of Leptospira interrogans serogroup Icterohaemorrhagiae serovar Lai (strain IPAV): 8 reactions and 9 genes.
The model assigns no subsystems; reactions are grouped by the KEGG pathway of their KEGG reaction, so a group may be only a fragment of its pathway. Arrows are two-way because the pipeline did not curate directions.

1. butanoyl-CoA:acetyl-CoA C-butanoyltransferase, EC 2.3.1.155, 2.3.1.16, 2.3.1.9
   CoA + 3-oxohexanoyl-CoA <-> acetyl-CoA(4-) + butanoyl-CoA  (intracellular)
   Genes: LIF_A0390 or LIF_A2529 or LIF_A3297

2. (S)-Hydroxyhexanoyl-CoA hydro-lyase, EC 4.2.1.-, 4.2.1.17, 4.2.1.74
   H2O + trans-hex-2-enoyl-CoA <-> (S)-3-hydroxyhexanoyl-CoA  (intracellular)
   Genes: LIF_A0836

3. (S)-Hydroxyoctanoyl-CoA hydro-lyase, EC 4.2.1.17, 4.2.1.74
   H2O + trans-oct-2-enoyl-CoA <-> (S)-3-hydroxyoctanoyl-CoA  (intracellular)
   Genes: LIF_A0836

4. (S)-Hydroxydecanoyl-CoA hydro-lyase, EC 4.2.1.17, 4.2.1.74
   H2O + trans-dec-2-enoyl-CoA <-> (S)-3-hydroxydecanoyl-CoA  (intracellular)
   Genes: LIF_A0836

5. (S)-3-Hydroxydodecanoyl-CoA hydro-lyase, EC 4.2.1.17, 4.2.1.74
   H2O + trans-dodec-2-enoyl-CoA(4-) <-> (S)-3-hydroxylauroyl-CoA  (intracellular)
   Genes: LIF_A0836

6. (S)-3-Hydroxytetradecanoyl-CoA hydro-lyase, EC 4.2.1.17, 4.2.1.74
   H2O + trans-tetradec-2-enoyl-CoA <-> (S)-3-hydroxytetradecanoyl-CoA  (intracellular)
   Genes: LIF_A0836

7. (S)-3-Hydroxyhexadecanoyl-CoA hydro-lyase, EC 4.2.1.17, 4.2.1.74
   H2O + (E)-hexadec-2-enoyl-CoA <-> (S)-3-hydroxypalmitoyl-CoA  (intracellular)
   Genes: LIF_A0836

8. Palmitoyl-CoA hydrolase, EC 3.1.2.2, 3.1.2.22
   H2O + palmitoyl-CoA <-> H(+) + palmitate + CoA  (intracellular)
   Genes: LIF_A2097 or LIF_A0095 or LIF_A1774 or LIF_A1885 or LIF_B076

Subsystem: Fatty acid elongation